Aliivibrio_sp_A10_bc56_testmultiplegenomes (TheMEMOLab/SalmonMicrobialGenomeAtlas_SMGA): Purine catabolism
Organism: an organism or community that the file does not name
10 reactions and 12 genes.

1. Adenosine Deaminase, EC 3.5.4.4
   Adenosine + Water + proton → Inosine + Ammonium  (cytosol)
   Genes: Aliivibrio_sp._A10_bc56__testmultiplegenomes.RAST.CDS.1158

2. Purine-Nucleoside Phosphorylase (Inosine), EC 2.4.2.1, 2.4.2.15
   Inosine + hydrogenphosphate ⇌ Hypoxanthine + alpha-D-Ribose 1-phosphate  (cytosol)
   Genes: Aliivibrio_sp._A10_bc56__testmultiplegenomes.RAST.CDS.3096 or Aliivibrio_sp._A10_bc56__testmultiplegenomes.RAST.CDS.1570

3. Purine-Nucleoside Phosphorylase (Deoxyinosine), EC 2.4.2.1, 2.4.2.4
   Deoxyinosine + hydrogenphosphate ⇌ 2-Deoxy-D-ribose 1-phosphate + Hypoxanthine  (cytosol)
   Genes: Aliivibrio_sp._A10_bc56__testmultiplegenomes.RAST.CDS.1570 or Aliivibrio_sp._A10_bc56__testmultiplegenomes.RAST.CDS.3096

4. Purine-Nucleoside Phosphorylase (Deoxyadenosine), EC 2.4.2.1
   2-deoxyadenosine + hydrogenphosphate ⇌ 2-Deoxy-D-ribose 1-phosphate + Adenine  (cytosol)
   Genes: Aliivibrio_sp._A10_bc56__testmultiplegenomes.RAST.CDS.1570 or Aliivibrio_sp._A10_bc56__testmultiplegenomes.RAST.CDS.3096

5. Purine-Nucleoside Phosphorylase (Deoxyguanosine), EC 2.4.2.1, 2.4.2.4
   Deoxyguanosine + hydrogenphosphate ⇌ 2-Deoxy-D-ribose 1-phosphate + Guanine  (cytosol)
   Genes: Aliivibrio_sp._A10_bc56__testmultiplegenomes.RAST.CDS.3096 or Aliivibrio_sp._A10_bc56__testmultiplegenomes.RAST.CDS.1570

6. Purine-Nucleoside Phosphorylase (Guanosine), EC 2.4.2.1, 2.4.2.15
   Guanosine + hydrogenphosphate ⇌ Guanine + alpha-D-Ribose 1-phosphate  (cytosol)
   Genes: Aliivibrio_sp._A10_bc56__testmultiplegenomes.RAST.CDS.3096 or Aliivibrio_sp._A10_bc56__testmultiplegenomes.RAST.CDS.1570

7. Ap5A hydrolase, EC 3.6.1.61
   P1,P5-Bis(5-adenosyl) pentaphosphate + Water → ADP + ATP + 2 proton  (cytosol)
   Genes: Aliivibrio_sp._A10_bc56__testmultiplegenomes.RAST.CDS.1341

8. 5-Nucleotidase (IMP), EC 3.1.3.5, 3.1.3.99
   Water + IMP → Inosine + hydrogenphosphate  (cytosol)
   Genes: Aliivibrio_sp._A10_bc56__testmultiplegenomes.RAST.CDS.541 or (Aliivibrio_sp._A10_bc56__testmultiplegenomes.RAST.CDS.3089 or Aliivibrio_sp._A10_bc56__testmultiplegenomes.RAST.CDS.2588 or Aliivibrio_sp._A10_bc56__testmultiplegenomes.RAST.CDS.2680 or Aliivibrio_sp._A10_bc56__testmultiplegenomes.RAST.CDS.1858) or (Aliivibrio_sp._A10_bc56__testmultiplegenomes.RAST.CDS.541 or Aliivibrio_sp._A10_bc56__testmultiplegenomes.RAST.CDS.1123)

9. xanthine phosphoribosyltransferase, EC 2.4.2.22, 2.4.2.8
   5-Phospho-alpha-D-ribose 1-diphosphate + Xanthine → Diphosphate + Xanthosine 5-phosphate  (cytosol)
   Genes: Aliivibrio_sp._A10_bc56__testmultiplegenomes.RAST.CDS.1818

10. Guanosine 5-Triphosphate Pyrophosphohydrolase
   GTP + Water → GMP + proton + Diphosphate  (cytosol)
   Genes: Aliivibrio_sp._A10_bc56__testmultiplegenomes.RAST.CDS.548

Genes: Aliivibrio_sp._A10_bc56__testmultiplegenomes.RAST.CDS.1158, Aliivibrio_sp._A10_bc56__testmultiplegenomes.RAST.CDS.1341, Aliivibrio_sp._A10_bc56__testmultiplegenomes.RAST.CDS.541, Aliivibrio_sp._A10_bc56__testmultiplegenomes.RAST.CDS.3089, Aliivibrio_sp._A10_bc56__testmultiplegenomes.RAST.CDS.2588, Aliivibrio_sp._A10_bc56__testmultiplegenomes.RAST.CDS.2680, Aliivibrio_sp._A10_bc56__testmultiplegenomes.RAST.CDS.1858, Aliivibrio_sp._A10_bc56__testmultiplegenomes.RAST.CDS.1123, Aliivibrio_sp._A10_bc56__testmultiplegenomes.RAST.CDS.1570, Aliivibrio_sp._A10_bc56__testmultiplegenomes.RAST.CDS.3096, Aliivibrio_sp._A10_bc56__testmultiplegenomes.RAST.CDS.1818, Aliivibrio_sp._A10_bc56__testmultiplegenomes.RAST.CDS.548